One subsystem of Model Exported from COBRA Toolbox (hongzhonglu/yeast_GEM_multi_omics_analysis), a genome-scale metabolic model of Saccharomyces cerevisiae S288C: 4 reactions and 2 genes.

- H+ (s_0799) <-> H+ (s_3094) in the cytoplasm. H+ transport, mitochondrion-mitochondrial membrane, no gene assigned.
- glycerol 3-phosphate (s_0770) <-> glycerol 3-phosphate (s_3218) in the cytoplasm. glycerol 3-phosphate transport, mitochondrion-mitochondrial membrane, no gene assigned.
- phosphate (s_1326) <-> phosphate (s_3228) in the cytoplasm. phosphate transport, mitochondrion-mitochondrial membrane, encoded by PIC2 [YER053C] or MIR1 [YJR077C].
- diphosphate (s_0636) <-> diphosphate (s_3095) in the cytoplasm. diphosphate transport, mitochondrion-mitochondrial membrane, no gene assigned.

Subsystem: Transport [m, mm]